One subsystem of Lactobacillus plantarum strain 19.1 (Tjmoutinho/Lactobacillus), a genome-scale metabolic model of Lactiplantibacillus plantarum: 5 reactions and 5 genes.
The model file names no subsystems; reactions are grouped by the subsystem or pathway that their identifiers have in BiGG, VMH, KEGG or MetaCyc, so a group may be only a fragment of its pathway.

reaction | equation | compartment | EC | gene rule | PMID
L-cysteinylglycine dipeptidase | H2O + Cys-Gly ⇌ Glycine + L-Cysteine | cytosol | 3.4.11.1, 3.4.11.2, 3.4.11.23 | 1590_._201_._peg_._1586 or 1590_._201_._peg_._2939 | -
gamma-L-Glutamyl-L-cysteine:glycine ligase (ADP-forming) | ATP + Glycine + gamma-Glutamylcysteine → ADP + Phosphate + GSH + H+ | cytosol | 6.3.2.3 | 1590_._201_._peg_._1834 | -
Glutathione:hydrogen-peroxide oxidoreductase | H2O2 + 2 GSH → 2 H2O + Oxidized glutathione | cytosol | 1.11.1.9 | 1590_._201_._peg_._1618 or 1590_._201_._peg_._1618 | -
Thiosulfate:thiol sulfurtransferase | 2 GSH + H2S2O3 ⇌ H+ + Sulfite + Oxidized glutathione + H2S | cytosol | 2.8.1.3 | 1590_._201_._peg_._3501 | -
L-Glutamate:L-cysteine gamma-ligase (ADP-forming) | ATP + L-Glutamate + L-Cysteine → ADP + Phosphate + H+ + gamma-Glutamylcysteine | cytosol | 6.3.2.2 | 1590_._201_._peg_._1834 | -

Genes: 1590_._201_._peg_._1834, 1590_._201_._peg_._1586, 1590_._201_._peg_._2939, 1590_._201_._peg_._1618, 1590_._201_._peg_._3501

Subsystem: Glutathione metabolism